One subsystem of AGORA 1.03 Gordonia rubripertincta NBRC 101908, a genome-scale metabolic model of Gordonia rubripertincta NBRC 101908: 18 reactions and 41 genes.

reaction | equation | compartment | EC | gene rule | PMID
aldehyde dehydrogenase (aminoacetaldehyde, nad[c]) | Aminoacetaldehyde + H2O + NAD+ <-> Glycine + 2 H+ + NADH | cytosol | - | g.23931.CDS.3733 or g.23931.CDS.4250 or g.23931.CDS.3345 or g.23931.CDS.2676 or g.23931.CDS.3321 or g.23931.CDS.2413 or g.23931.CDS.4257 or g.23931.CDS.3607 or g.23931.CDS.3195 or g.23931.CDS.4695 or g.23931.CDS.3524 or g.23931.CDS.1812 or g.23931.CDS.1893 or g.23931.CDS.1051 or g.23931.CDS.949 or g.23931.CDS.1394 | -
2-Oxogluterate synthase | CO2 + NADH + Succinyl-CoA -> 2-Oxoglutarate + CoA + NAD+ | cytosol | - | 1077975.4.peg.1374 or 1077975.4.peg.3948 | -
alcohol dehydrogenase (glycerol) | D-Glyceraldehyde + H+ + NADH <-> Glycerol + NAD+ | cytosol | 1.1.1.21, 1.1.1.72 | g.23931.CDS.821 or g.23931.CDS.3196 or g.23931.CDS.3338 or g.23931.CDS.354 or g.23931.CDS.4429 or g.23931.CDS.1056 or g.23931.CDS.3920 or g.23931.CDS.96 or g.23931.CDS.1533 | -
S lactate acetaldehyde lyase formate forming, irreversible | (S)-lactate -> acetaldehyde + Formate | cytosol | - | g.23931.CDS.4382 | -
acetaldehyde dehydrogenase (acetylating) | acetaldehyde + CoA + NAD+ <-> Acetyl-CoA + H+ + NADH | cytosol | 1.2.1.10 | - | -
Acetyl-CoA:carbon-dioxide ligase (ADP-forming) | Acetyl-CoA + Carboxybiotin-carboxyl-carrier protein -> Holocarboxylase (biotin covalent bound to Lys residue of apoC) + Malonyl-CoA | cytosol | - | g.23931.CDS.4029 and g.23931.CDS.4029 | -
phosphotransacetylase | Acetyl-CoA + phosphate <-> Acetyl phosphate + CoA | cytosol | 2.3.1.8 | g.23931.CDS.884 | -
acetate kinase | acetate + ATP <-> Acetyl phosphate + ADP | cytosol | 2.7.2.1, 2.7.2.15 | g.23931.CDS.534 | -
acylphosphatase (2) | Acetyl phosphate + H2O -> acetate + H+ + phosphate | cytosol | 3.6.1.7 | g.23931.CDS.2815 | -
L-Lactate dehydrogenase (ubiquinone) | (S)-lactate + Ubiquinone-8 -> pyruvate + Ubiquinol-8 | cytosol | 1.1.2.3 | g.23931.CDS.3777 or g.23931.CDS.1201 | -
L-Lactate dehydrogenase, reversible | 2 Ferricytochrome c + (S)-lactate <-> 2 Ferrocytochrome C + 2 H+ + pyruvate | cytosol | - | g.23931.CDS.3777 or g.23931.CDS.1201 | -
pyruvate oxidase | H2O + pyruvate + Ubiquinone-8 -> acetate + CO2 + Ubiquinol-8 | cytosol | - | g.23931.CDS.3742 | -
pyruvate oxidase | H+ + O2 + phosphate + pyruvate -> Acetyl phosphate + CO2 + Hydrogen peroxide | cytosol | - | g.23931.CDS.4197 | -
L-Lactate dehydrogenase (menaquinone) | (S)-lactate + Menaquinone 8 -> Menaquinol 8 + pyruvate | cytosol | 1.1.2.3 | g.23931.CDS.3777 or g.23931.CDS.1201 | -
Malic Enzyme (NADP) | (S)-malate(2-) + NADP+ -> CO2 + NADPH + pyruvate | cytosol | 1.1.1.40 | g.23931.CDS.2381 | -
phosphoenolpyruvate carboxylase | CO2 + H2O + Phosphoenolpyruvate -> H+ + Oxaloacetate + phosphate | cytosol | 4.1.1.31 | g.23931.CDS.550 | -
Hydroxyacylglutathione Hydrolase | H2O + (R)-S-lactoylglutathionate(1-) -> Reduced glutathione + H+ + (R)-lactate | cytosol | 3.1.2.6 | g.23931.CDS.1647 | -
Lactoylglutathione Lyase | Reduced glutathione + methylglyoxal -> (R)-S-lactoylglutathionate(1-) | cytosol | 4.4.1.5 | g.23931.CDS.291 or g.23931.CDS.4604 | -

Genes: g.23931.CDS.3733, g.23931.CDS.4250, g.23931.CDS.3345, g.23931.CDS.2676, g.23931.CDS.3321, g.23931.CDS.2413, g.23931.CDS.4257, g.23931.CDS.3607, g.23931.CDS.3195, g.23931.CDS.4695, g.23931.CDS.3524, g.23931.CDS.1812, g.23931.CDS.1893, g.23931.CDS.1051, g.23931.CDS.949, g.23931.CDS.1394, g.23931.CDS.4029, g.23931.CDS.534, g.23931.CDS.2815, 1077975.4.peg.1374, 1077975.4.peg.3948, g.23931.CDS.821, g.23931.CDS.3196, g.23931.CDS.3338, g.23931.CDS.354, g.23931.CDS.4429, g.23931.CDS.1056, g.23931.CDS.3920, g.23931.CDS.96, g.23931.CDS.1533, g.23931.CDS.1647, g.23931.CDS.4382, g.23931.CDS.291, g.23931.CDS.4604, g.23931.CDS.3777, g.23931.CDS.1201, g.23931.CDS.2381, g.23931.CDS.3742, g.23931.CDS.550, g.23931.CDS.884, g.23931.CDS.4197

Subsystem: Pyruvate metabolism